Omega-6 fatty acid metabolism in Homo sapiens
Subsystem of Generic genome-scale metabolic model of Homo sapiens (WalhoutLab/eFPA), a genome-scale metabolic model of Homo sapiens. It holds 59 reactions and 39 genes.

- H+ + linoleoyl-CoA + NADPH + O2 => gamma-linolenoyl-CoA + 2 H2O + NADP+ in the cytosol. Linoleoyl Coenzyme A, Ferrocytochrome B5:Oxygen Oxidoreductase (6, 7 Cis-Dehydrogenating) (EC 1.14.19.3), encoded by FADS2 or FADS1 or FADS3.
- gamma-linolenoyl-CoA + H+ + malonyl-CoA => 3-oxo-dihomo-gamma-linolenoyl-CoA + CO2 + CoA in the cytosol. HMR_2371 (EC 2.3.1.199), encoded by ELOVL5 or ELOVL1 or ELOVL4 or ELOVL3 or ELOVL7 or ELOVL6 or ELOVL2. PMID 10970790.
- 3-oxo-dihomo-gamma-linolenoyl-CoA + H+ + NADPH => 3(S)-hydroxy-dihomo-gamma-linolenoyl-CoA + NADP+ in the cytosol. HMR 2374, no gene assigned.
- 3(S)-hydroxy-dihomo-gamma-linolenoyl-CoA => H2O + trans-2-cis,cis,cis-8,11,14-eicosatetraenoyl-CoA in the cytosol. HMR 2376, no gene assigned.
- H+ + NADPH + trans-2-cis,cis,cis-8,11,14-eicosatetraenoyl-CoA => dihomo-gamma-linolenoyl-CoA + NADP+ in the cytosol. HMR_2378 (EC 1.3.1.93), encoded by TECR or TECRL. PMID 10970790.
- dihomo-gamma-linolenoyl-CoA + H+ + NADPH + O2 => arachidonyl-CoA + 2 H2O + NADP+ in the cytosol. HMR 2380 (EC 1.14.19.-), encoded by FADS2 or FADS1 or FADS3.
- arachidonyl-CoA + H+ + malonyl-CoA => 3-oxo-docosa-7,10,13,16-all-cis-tetraenoyl-CoA + CO2 + CoA in the cytosol. HMR_2383 (EC 2.3.1.199), encoded by ELOVL5 or ELOVL1 or ELOVL4 or ELOVL3 or ELOVL7 or ELOVL6 or ELOVL2. PMID 10970790.
- 3-oxo-docosa-7,10,13,16-all-cis-tetraenoyl-CoA + H+ + NADPH => 3(S)-hydroxy-docosa-7,10,13,16-all-cis-tetraenoyl-CoA + NADP+ in the cytosol. HMR_2387 (EC 1.1.1.330), encoded by HSD17B12. PMID 10970790.
- 3(S)-hydroxy-docosa-7,10,13,16-all-cis-tetraenoyl-CoA => (2E,7Z,10Z,13Z,16Z)-docosapentaenoyl-CoA + H2O in the cytosol. HMR_2389 (EC 4.2.1.134), encoded by HACD3 or HIGD2A or HACD1 or HACD4 or HACD2. PMID 10970790.
- (2E,7Z,10Z,13Z,16Z)-docosapentaenoyl-CoA + H+ + NADPH => (7Z,10Z,13Z,16Z)-docosatetraenoyl-CoA + NADP+ in the cytosol. HMR 2391, no gene assigned.
- (7Z,10Z,13Z,16Z)-docosatetraenoyl-CoA + H+ + NADPH + O2 => (4Z,7Z,10Z,13Z,16Z)-docosapentaenoyl-CoA + 2 H2O + NADP+ in the cytosol. HMR 2393, no gene assigned.
- (7Z,10Z,13Z,16Z)-docosatetraenoyl-CoA + H+ + malonyl-CoA => 3-oxo-tetracosa-9,12,15,18-all-cis-tetraenoyl-CoA + CO2 + CoA in the cytosol. Very-Long-Chain 3-Oxoacyl Coenzyme A Synthase (EC 2.3.1.199), encoded by ELOVL5 or ELOVL1 or ELOVL4 or ELOVL3 or ELOVL7 or ELOVL6 or ELOVL2.
- 3-oxo-tetracosa-9,12,15,18-all-cis-tetraenoyl-CoA + H+ + NADPH => 3(S)-hydroxy-tetracosa-12,15,18,21-all-cis-tetraenoyl-CoA + NADP+ in the cytosol. HMR_2397 (EC 1.1.1.330), encoded by HSD17B12. PMID 10970790.
- 3(S)-hydroxy-tetracosa-12,15,18,21-all-cis-tetraenoyl-CoA => 2-trans-9,12,15,18-all-cis-tetracosapentaenoyl-CoA + H2O in the cytosol. HMR_2399 (EC 4.2.1.134), encoded by HACD3 or HIGD2A or HACD1 or HACD4 or HACD2. PMID 10970790.
- 2-trans-9,12,15,18-all-cis-tetracosapentaenoyl-CoA + H+ + NADPH => (9Z,12Z,15Z,18Z)-tetracosatetraenoyl-CoA + NADP+ in the cytosol. HMR_2401 (EC 1.3.1.93), encoded by TECR or TECRL. PMID 10970790.
- (9Z,12Z,15Z,18Z)-tetracosatetraenoyl-CoA + H+ + NADPH + O2 => (6Z,9Z,12Z,15Z,18Z)-tetracosapentaenoyl-CoA + 2 H2O + NADP+ in the cytosol. HMR 2403, no gene assigned.
- dihomo-gamma-linolenoyl-CoA + H+ + malonyl-CoA => 3-oxo-docosa-cis,cis,cis-10,13,16-trienoyl-CoA + CO2 + CoA in the cytosol. HMR_2415 (EC 2.3.1.199), encoded by ELOVL5 or ELOVL1 or ELOVL4 or ELOVL3 or ELOVL7 or ELOVL6 or ELOVL2. PMID 10970790.
- 3-oxo-docosa-cis,cis,cis-10,13,16-trienoyl-CoA + H+ + NADPH => 3(S)-hydroxy-10,13,16-all-cis-docosatrienoyl-CoA + NADP+ in the cytosol. HMR_2417 (EC 1.1.1.330), encoded by HSD17B12. PMID 10970790.
- 3(S)-hydroxy-10,13,16-all-cis-docosatrienoyl-CoA => H2O + trans,cis,cis,cis-2,10,13,16-docosatetraenoyl-CoA in the cytosol. HMR_2419 (EC 4.2.1.134), encoded by HACD3 or HIGD2A or HACD1 or HACD4 or HACD2. PMID 10970790.
- H+ + NADPH + trans,cis,cis,cis-2,10,13,16-docosatetraenoyl-CoA => 10,13,16-docosatrienoyl-CoA + NADP+ in the cytosol. HMR_2421 (EC 1.3.1.93), encoded by TECR or TECRL. PMID 10970790.
- (6Z,9Z,12Z,15Z,18Z)-tetracosapentaenoyl-CoA + O2 => H2O2 + trans-2-all-cis-6,9,12,15,18-tetracosahexaenoyl-CoA in the peroxisome. HMR_2408 (EC 1.3.3.6), encoded by ACOX3 or ACOX1. PMID 11734209.
- H2O + trans-2-all-cis-6,9,12,15,18-tetracosahexaenoyl-CoA => 3(S)-hydroxy-tetracosa-6,9,12,15,18-all-cis-pentaenoyl-CoA in the peroxisome. HMR_2409 (EC 4.2.1.17), encoded by HADHA and EHHADH and ECI1 and ECI2. PMID 11734209.
- 3(S)-hydroxy-tetracosa-6,9,12,15,18-all-cis-pentaenoyl-CoA + NAD+ => 3-oxo-all-cis-6,9,12,15,18-tetracosapentaenoyl-CoA + H+ + NADH in the peroxisome. HMR_2410 (EC 1.1.1.35, 1.1.1.211), encoded by ACAA1 and EHHADH and HSD17B4. PMID 11734209.
- 3-oxo-all-cis-6,9,12,15,18-tetracosapentaenoyl-CoA + CoA => (4Z,7Z,10Z,13Z,16Z)-docosapentaenoyl-CoA + acetyl-CoA in the peroxisome. HMR_2411 (EC 2.3.1.16), encoded by ACAA1 and MYO5B. PMID 11734209.
- (4Z,7Z,10Z)-hexadecatrienoyl-CoA + acetyl-CoA <=> 3-oxo-(6Z,9Z,12Z)-octadecatrienoyl-CoA + CoA in the peroxisome. HMR_3469 (EC 2.3.1.16), encoded by ACAA1 and MYO5B. PMID 10407780, 7775433.
- 3(S)-hydroxy-(6Z,9Z,12Z)-octadecatrienoyl-CoA + NAD+ <=> 3-oxo-(6Z,9Z,12Z)-octadecatrienoyl-CoA + H+ + NADH in the peroxisome. HMR_3468 (EC 1.1.1.35, 1.1.1.211), encoded by ACAA1 and EHHADH and HSD17B4. PMID 10407780, 7775433.
- H+ + linoleoyl-CoA + malonyl-CoA => 3-oxoeicosa-cis,cis-11,14-dienoyl-CoA + CO2 + CoA in the cytosol. HMR_2423 (EC 2.3.1.199), encoded by ELOVL5 or ELOVL1 or ELOVL4 or ELOVL3 or ELOVL7 or ELOVL6 or ELOVL2. PMID 10970790.
- 3-oxoeicosa-cis,cis-11,14-dienoyl-CoA + H+ + NADPH => (3S)-hydroxy-eicosa-cis,cis-11,14-dienoyl-CoA + NADP+ in the cytosol. HMR_2426 (EC 1.1.1.330), encoded by HSD17B12. PMID 10970790.
- (3S)-hydroxy-eicosa-cis,cis-11,14-dienoyl-CoA => H2O + trans,cis,cis-2,11,14-eicosatrienoyl-CoA in the cytosol. HMR_2428 (EC 4.2.1.134), encoded by HACD3 or HIGD2A or HACD1 or HACD4 or HACD2. PMID 10970790.
- H+ + NADPH + trans,cis,cis-2,11,14-eicosatrienoyl-CoA => (11Z,14Z)-eicosadienoyl-CoA + NADP+ in the cytosol. HMR_2430 (EC 1.3.1.93), encoded by TECR or TECRL. PMID 10970790.
- (11Z,14Z)-eicosadienoyl-CoA + H+ + malonyl-CoA => 3-oxodocasa-cis,cis-13,16-dienoyl-CoA + CO2 + CoA in the cytosol. Very-Long-Chain 3-Oxoacyl Coenzyme A Synthase (EC 2.3.1.199), encoded by ELOVL5 or ELOVL1 or ELOVL4 or ELOVL3 or ELOVL7 or ELOVL6 or ELOVL2. PMID 10970790.
- 3-oxodocasa-cis,cis-13,16-dienoyl-CoA + H+ + NADPH => (3S)-hydroxy-docasa-cis,cis-13,16-dienoyl-CoA + NADP+ in the cytosol. Very-Long-Chain 3-Oxoacyl Coenzyme A Reductase (EC 1.1.1.330), encoded by HSD17B12. PMID 10970790.
- (3S)-hydroxy-docasa-cis,cis-13,16-dienoyl-CoA => H2O + trans,cis,cis-2,13,16-docasatrienoyl-CoA in the cytosol. Very-Long-Chain (3R)-3-Hydroxyacyl Coenzyme A Dehydratase (EC 4.2.1.134), encoded by HACD3 or HIGD2A or HACD1 or HACD4 or HACD2. PMID 10970790.
- H+ + NADPH + trans,cis,cis-2,13,16-docasatrienoyl-CoA => (13Z,16Z)-docosadienoyl-CoA + NADP+ in the cytosol. Very-Long-Chain Enoyl Coenzyme A Reductase (EC 1.3.1.93), encoded by TECR or TECRL. PMID 10970790.
- arachidonyl-CoA + FAD => 2-trans-cis,cis,cis,cis-4,8,11,14-eicosapentaenoyl-CoA + FADH2 in the mitochondria. HMR_3444 (EC 1.3.8.7, 1.3.8.8, 1.3.8.9, 1.3.99.-), encoded by ACADVL or ACADL or ACADM or ACAD9. PMID 10407780, 7775433.
- 2-trans-cis,cis,cis,cis-4,8,11,14-eicosapentaenoyl-CoA => trans-3-cis-5,8,11,14-eicosapentaenoyl-CoA in the mitochondria. HMR_3445 (EC 5.3.3.8), encoded by ECI1 or ECI2. PMID 7775433, 10407780.
- 2-trans-cis,cis,cis,cis-4,8,11,14-eicosapentaenoyl-CoA + H+ + NADPH => NADP+ + trans-3-cis-8,11,14-eicosatetraenoyl-CoA in the mitochondria. 2, 4-Dienoyl Coenzyme A Reductase (NADPH) (EC 1.3.1.34), encoded by DECR1 or DECR2. PMID 10407780, 7775433.
- trans-3-cis-8,11,14-eicosatetraenoyl-CoA => trans-2-cis,cis,cis-8,11,14-eicosatetraenoyl-CoA in the mitochondria. Dodecenoyl Coenzyme A Isomerase (EC 5.3.3.8, 5.3.3.-), encoded by ECH1 or ECI1 or ECI2. PMID 10407780, 7775433.
- H2O + trans-2-cis,cis,cis-8,11,14-eicosatetraenoyl-CoA => 3(S)-hydroxy-dihomo-gamma-linolenoyl-CoA in the mitochondria. Enoyl Coenzyme A Hydratase (EC 4.2.1.17), encoded by HADHA and EHHADH and ECHS1. PMID 7775433, 10407780, 10970790.
- 3(S)-hydroxy-dihomo-gamma-linolenoyl-CoA + NAD+ => 3-oxo-dihomo-gamma-linolenoyl-CoA + H+ + NADH in the mitochondria. 3-Hydroxyacyl Coenzyme A Dehydrogenase (EC 1.1.1.35, 1.1.1.211), encoded by HSD17B10 and HADHA and HADH. PMID 7775433, 10407780, 10970790.
- dihomo-gamma-linolenoyl-CoA + FAD => FADH2 + trans-2-cis,cis,cis-8,11,14-eicosatetraenoyl-CoA in the mitochondria. Medium-Chain Acyl Coenzyme A Dehydrogenase (EC 1.3.8.7, 1.3.8.8, 1.3.8.9, 1.3.99.-), encoded by ACADVL or ACADL or ACADM or ACAD9.
- FAD + gamma-linolenoyl-CoA => (2E,6Z,9Z,12Z)-octadecatetraenoyl-CoA + FADH2 in the mitochondria. Medium-Chain Acyl Coenzyme A Dehydrogenase (EC 1.3.8.7, 1.3.8.8, 1.3.8.9, 1.3.99.-), encoded by ACADVL or ACADL or ACADM or ACAD9. PMID 10407780, 7775433.
- (2E,6Z,9Z,12Z)-octadecatetraenoyl-CoA + H2O => 3(S)-hydroxy-(6Z,9Z,12Z)-octadecatrienoyl-CoA in the mitochondria. Enoyl Coenzyme A Hydratase (EC 4.2.1.17), encoded by HADHA and EHHADH and ECHS1. PMID 10407780, 7775433.
- 3(S)-hydroxy-(6Z,9Z,12Z)-octadecatrienoyl-CoA + NAD+ <=> 3-oxo-(6Z,9Z,12Z)-octadecatrienoyl-CoA + H+ + NADH in the mitochondria. 3-Hydroxyacyl Coenzyme A Dehydrogenase (EC 1.1.1.35, 1.1.1.211), encoded by HSD17B10 and HADHA and HADH. PMID 10407780, 7775433.
- (4Z,7Z,10Z)-hexadecatrienoyl-CoA + acetyl-CoA <=> 3-oxo-(6Z,9Z,12Z)-octadecatrienoyl-CoA + CoA in the mitochondria. Acetyl Coenzyme A C-Acyltransferase (EC 2.3.1.16, 1.1.1.211), encoded by HADHA and HADHB and ACAA2. PMID 10407780, 7775433.
- (4Z,7Z,10Z)-hexadecatrienoyl-CoA + O2 => (2E,4Z,7Z,10Z)-hexadecatetraenoyl-CoA + H2O2 in the mitochondria. Medium-Chain Acyl Coenzyme A Dehydrogenase (EC 1.3.8.7, 1.3.8.8, 1.3.8.9, 1.3.99.-), encoded by ACADVL or ACADL or ACADM or ACAD9. PMID 10407780, 7775433.
- (2E,4Z,7Z,10Z)-hexadecatetraenoyl-CoA + H+ + NADPH <=> (3Z,7Z,10Z)-hexadecatrienoyl-CoA + NADP+ in the mitochondria. 2, 4-Dienoyl Coenzyme A Reductase (NADPH) (EC 1.3.1.34), encoded by DECR1 or DECR2. PMID 10407780, 7775433.
- (3Z,7Z,10Z)-hexadecatrienoyl-CoA => trans,cis,cis-2,7,10-hexadecatrienoyl-CoA in the mitochondria. HMR_3458 (EC 5.3.3.8), encoded by ECI1 or ECI2. PMID 10407780, 7775433.
- arachidonyl-CoA + O2 => 2-trans-cis,cis,cis,cis-4,8,11,14-eicosapentaenoyl-CoA + H2O2 in the peroxisome. HMR_3459 (EC 1.3.3.6), encoded by ACOX3 or ACOX1. PMID 10407780, 7775433.
- 2-trans-cis,cis,cis,cis-4,8,11,14-eicosapentaenoyl-CoA => trans-3-cis-5,8,11,14-eicosapentaenoyl-CoA in the peroxisome. HMR_3460 (EC 5.3.3.8), encoded by HADHA and EHHADH and ECI1 and ECI2. PMID 7775433, 10407780.
- 2-trans-cis,cis,cis,cis-4,8,11,14-eicosapentaenoyl-CoA + H+ + NADPH => NADP+ + trans-3-cis-8,11,14-eicosatetraenoyl-CoA in the peroxisome. HMR_3461 (EC 1.3.1.34), encoded by DECR1 or DECR2. PMID 10407780, 7775433.
- trans-3-cis-8,11,14-eicosatetraenoyl-CoA => trans-2-cis,cis,cis-8,11,14-eicosatetraenoyl-CoA in the peroxisome. HMR_3462 (EC 5.3.3.8), encoded by HADHA and EHHADH and ECI1 and ECI2. PMID 10407780, 7775433.
- H2O + trans-2-cis,cis,cis-8,11,14-eicosatetraenoyl-CoA => 3(S)-hydroxy-dihomo-gamma-linolenoyl-CoA in the peroxisome. HMR_3463 (EC 4.2.1.17), encoded by HADHA and EHHADH and ECI1 and ECI2. PMID 7775433, 10407780, 10970790.
- 3(S)-hydroxy-dihomo-gamma-linolenoyl-CoA + NAD+ => 3-oxo-dihomo-gamma-linolenoyl-CoA + H+ + NADH in the peroxisome. HMR_3464 (EC 1.1.1.35, 1.1.1.211), encoded by ACAA1 and EHHADH and HSD17B4. PMID 7775433, 10407780, 10970790.
- gamma-linolenoyl-CoA + O2 => (2E,6Z,9Z,12Z)-octadecatetraenoyl-CoA + H2O2 in the peroxisome. HMR_3466 (EC 1.3.3.6), encoded by ACOX3 or ACOX1. PMID 10407780, 7775433.
- (2E,6Z,9Z,12Z)-octadecatetraenoyl-CoA + H2O => 3(S)-hydroxy-(6Z,9Z,12Z)-octadecatrienoyl-CoA in the peroxisome. HMR_3467 (EC 4.2.1.17), encoded by HADHA and EHHADH and ECI1 and ECI2. PMID 10407780, 7775433.
- (4Z,7Z,10Z)-hexadecatrienoyl-CoA + O2 => (2E,4Z,7Z,10Z)-hexadecatetraenoyl-CoA + H2O2 in the peroxisome. HMR_3470 (EC 1.3.3.6), encoded by ACOX3 or ACOX1. PMID 10407780, 7775433.
- (2E,4Z,7Z,10Z)-hexadecatetraenoyl-CoA + H+ + NADPH <=> (3Z,7Z,10Z)-hexadecatrienoyl-CoA + NADP+ in the peroxisome. HMR_3471 (EC 1.3.1.34), encoded by DECR1 or DECR2. PMID 10407780, 7775433.
- (3Z,7Z,10Z)-hexadecatrienoyl-CoA => trans,cis,cis-2,7,10-hexadecatrienoyl-CoA in the peroxisome. HMR_3472 (EC 5.3.3.8), encoded by HADHA and EHHADH and ECI1 and ECI2. PMID 10407780, 7775433.

Genes: FADS2, FADS1, FADS3, ELOVL5, ELOVL1, ELOVL4, ELOVL3, ELOVL7, ELOVL6, ELOVL2, TECR, TECRL, HSD17B12, HACD3, HIGD2A, HACD1, HACD4, HACD2, ACOX3, ACOX1, HADHA, EHHADH, ECI1, ECI2, ACAA1, HSD17B4, MYO5B, ACADVL, ACADL, ACADM, ACAD9, DECR1, DECR2, ECH1, ECHS1, HSD17B10, HADH, HADHB, ACAA2